Glycine, serine, alanine, and threonine metabolism in Leuconostoc mesenteroides subsp. cremoris ATCC 19254
Subsystem of Leuconostoc mesenteroides subsp. cremoris ATCC 19254 (opencobra/cobratoolbox), a genome-scale metabolic model of Leuconostoc mesenteroides subsp. cremoris ATCC 19254. It holds 12 reactions and 14 genes.

- L-2-amino-3-oxobutanoic acid + proton => ammonioacetone + carbon dioxide in the cytosol. L-2-amino-3-oxobutanoate decarboxylation (spontaneous) (EC 1.1.1.381), no gene assigned.
- L-aspartate(1-) + ATP => 4-Phospho-L-aspartate + ADP in the cytosol. aspartate kinase, irreversible, encoded by 586220.3.peg.1632 or 586220.3.peg.913.
- L-Aspartate 4-semialdehyde + Nicotinamide adenine dinucleotide phosphate + hydrogenphosphate <=> 4-Phospho-L-aspartate + proton + Nicotinamide adenine dinucleotide phosphate - reduced in the cytosol. aspartate-semialdehyde dehydrogenase (EC 1.2.1.11), encoded by 586220.3.peg.1273.
- L-homoserine + Nicotinamide adenine dinucleotide <=> L-Aspartate 4-semialdehyde + proton + Nicotinamide adenine dinucleotide - reduced in the cytosol. homoserine dehydrogenase (NADH), encoded by 586220.3.peg.911.
- L-homoserine + Nicotinamide adenine dinucleotide phosphate <=> L-Aspartate 4-semialdehyde + proton + Nicotinamide adenine dinucleotide phosphate - reduced in the cytosol. homoserine dehydrogenase (NADPH) (EC 1.1.1.3), encoded by 586220.3.peg.911.
- ATP + L-homoserine => ADP + proton + O-phosphonato-L-homoserine(2-) in the cytosol. homoserine kinase (EC 2.7.1.39), encoded by 586220.3.peg.912.
- Water + O-phosphonato-L-homoserine(2-) => hydrogenphosphate + L-threonine in the cytosol. Threonine Synthase (EC 4.2.3.1), encoded by 586220.3.peg.910.
- L-threonine => 2-Oxobutanoate + Ammonium in the cytosol. L-Threonine Deaminase (EC 4.3.1.19), encoded by 586220.3.peg.1290.
- 3-Phospho-D-glycerate + Nicotinamide adenine dinucleotide <=> 3-phosphonatooxypyruvate(3-) + proton + Nicotinamide adenine dinucleotide - reduced in the cytosol. 3-Phospho-D-glycerateNAD+ 2-oxidoreductase, encoded by (586220.3.peg.14 and 586220.3.peg.15) or 586220.3.peg.167 or 586220.3.peg.283 or 586220.3.peg.769.
- 3-phosphonatooxypyruvate(3-) + L-glutamate(1-) => 2-Oxoglutarate + O-Phospho-L-serine in the cytosol. Phosphoserine Transaminase (EC 2.6.1.52), encoded by 586220.3.peg.284.
- Water + O-Phospho-L-serine => hydrogenphosphate + L-serine in the cytosol. Phosphoserine Phosphatase (L-Serine) (EC 3.1.3.3), no gene assigned.
- L-serine + 5,6,7,8-Tetrahydrofolate <=> Glycine + Water + 5,10-Methylenetetrahydrofolate in the cytosol. Glycine Hydroxymethyltransferase, Reversible (EC 2.1.2.1), encoded by 586220.3.peg.909.

Genes: 586220.3.peg.1273, 586220.3.peg.1632, 586220.3.peg.913, 586220.3.peg.909, 586220.3.peg.911, 586220.3.peg.912, 586220.3.peg.14, 586220.3.peg.15, 586220.3.peg.167, 586220.3.peg.283, 586220.3.peg.769, 586220.3.peg.284, 586220.3.peg.1290, 586220.3.peg.910